dTDP-L-rhamnose biosynthesis in an organism or community that the file does not name
Subsystem of GCA_010669225.1 (dienerlab/2026_strain_course), a genome-scale metabolic model of an organism or community that the file does not name. It holds 7 reactions and 4 genes.

1. alpha-D-Glucose 1-phosphate 1,6-phosphomutase (rxn00704_c0), EC 5.4.2.2
   Glucose-1-phosphate ⇌ D-glucose-6-phosphate  (cytosol)
   Genes: CP048627_1_2119

2. D-Ribose 1,5-phosphomutase (rxn00778_c0), EC 5.4.2.7
   Ribose 1-phosphate ⇌ ribose-5-phosphate  (cytosol)
   Genes: CP048627_1_2119 or CP048627_1_517

3. dTTP:alpha-D-glucose-1-phosphate thymidylyltransferase (rxn01675_c0), EC 2.7.7.24
   Glucose-1-phosphate + TTP ⇌ PPi + dTDPglucose  (cytosol)
   Genes: CP048627_1_2204

4. dTDPglucose 4,6-hydro-lyase (rxn01997_c0), EC 4.2.1.46
   dTDPglucose → H2O + dTDP-4-oxo-6-deoxy-D-glucose  (cytosol)
   Genes: CP048627_1_2202

5. alpha-D-Hexose 1-phosphate 1,6-phosphomutase (rxn02379_c0), EC 5.4.2.2
   alpha-D-Hexose 1-phosphate ⇌ alpha-D-Hexose 6-phosphate  (cytosol)
   Genes: CP048627_1_2119

6. alpha-D-glucose 1,6-phosphomutase (rxn12204_c0), EC 5.4.2.2
   Glucose-1-phosphate ⇌ beta-D-Glucose 6-phosphate  (cytosol)
   Genes: CP048627_1_2119

7. D-Ribose 1,5-phosphomutase (rxn15115_c0), EC 5.4.2.7
   Ribose 1-phosphate ⇌ alpha-D-Ribose 5-phosphate  (cytosol)
   Genes: CP048627_1_2119 or CP048627_1_517